One subsystem of AGORA2 Escherichia coli 2850400, a genome-scale metabolic model of Escherichia coli 2850400, version 2.01: 204 reactions and 73 genes (part 2 of 2).

104. anteisoheptadecanoyl-phosphatidylserine decarboxylase, EC 4.1.1.65
   H+ + Phosphatidylserine (14-methyl-hexadecanoyl, anteiso-C17) -> CO2 + Phosphatidylethanolamine (14-methyl-hexadecanoyl, anteiso-C17)  (cytosol)
   Genes: EC2850400_RS01995
   MetaNetX MNXR28690

105. isotetradecanoyl-glycerol-3-phosphate O-acyltransferase, EC 2.3.1.15
   Glycerol 3-phosphate + H+ + fa1coa,Iso-C14:0 CoA Isotetradecanoyl-CoA -> 1-isotetradecanoyl-sn-glycerol 3-phosphate (12-methyl-tridecanoyl, iso-C14) + CoA  (cytosol)
   Genes: (EC2850400_RS02655 or WP_001272796.1) or (EC2850400_RS07490 and EC2850400_RS17805)
   MetaNetX MNXR28664

106. isotetradecanoyl-1-acylglycerol-3-phosphate O-acyltransferase, EC 2.3.1.51
   1-isotetradecanoyl-sn-glycerol 3-phosphate (12-methyl-tridecanoyl, iso-C14) + fa1coa,Iso-C14:0 CoA Isotetradecanoyl-CoA -> CoA + H+ + 1,2-diisotetradecanoyl-sn-glycerol 3-phosphate (12-methyl-tridecanoyl, iso-C14)  (cytosol)
   Genes: WP_000965712.1 or EC2850400_RS07670 or WP_032196090.1
   MetaNetX MNXR28673

107. isotetradecanoyl-phosphatidate cytidylyltransferase, EC 2.7.7.41
   CTP + H+ + 1,2-diisotetradecanoyl-sn-glycerol 3-phosphate (12-methyl-tridecanoyl, iso-C14) -> CDP-1,2-diisotetradecanoylglycerol (12-methyl-tridecanoyl, iso-C14) + Diphosphate  (cytosol)
   Genes: WP_000922446.1 or EC2850400_RS22600 or EC2850400_RS16255
   MetaNetX MNXR80503

108. isotetradecanoyl-CDPdiacylglycerolsn-glycerol-3-phosphate 3-phosphatidyltransferase, EC 2.7.8.5
   CDP-1,2-diisotetradecanoylglycerol (12-methyl-tridecanoyl, iso-C14) + Glycerol 3-phosphate -> CMP + H+ + Phosphatidylglycerophosphate (12-methyltridecanoyl, iso-C14)  (cytosol)
   Genes: EC2850400_RS13205 or WP_001160187.1 or EC2850400_RS16260
   MetaNetX MNXR28718

109. isotetradecanoyl-Phosphatidylglycerophosphate phosphohydrolase, EC 3.1.3.27
   H2O + Phosphatidylglycerophosphate (12-methyltridecanoyl, iso-C14) -> Phosphatidylglycerol (12-methyltridecanoyl, iso-C14) + phosphate  (cytosol)
   Genes: (EC2850400_RS21470 or WP_001391104.1) or (EC2850400_RS16810 or WP_001715201.1)
   MetaNetX MNXR28724

110. isotetradecanoyl-CDPdiacylglycerol-serine O-phosphatidyltransferase, EC 2.7.8.8
   CDP-1,2-diisotetradecanoylglycerol (12-methyl-tridecanoyl, iso-C14) + L-serine -> CMP + H+ + Phosphatidylserine (12-methyl-tridecanoyl, iso-C14)  (cytosol)
   Genes: EC2850400_RS02945
   MetaNetX MNXR28685

111. isotetradecanoyl-phosphatidylserine decarboxylase, EC 4.1.1.65
   H+ + Phosphatidylserine (12-methyl-tridecanoyl, iso-C14) -> CO2 + Phosphatidylethanolamine (12-methyl-tridecanoyl, iso-C14)  (cytosol)
   Genes: EC2850400_RS01995
   MetaNetX MNXR28691

112. isopentadecanoyl-glycerol-3-phosphate O-acyltransferase, EC 2.3.1.15
   Glycerol 3-phosphate + H+ + fa3coa,Iso-C15:0 CoA Isopentadecanoyl-CoA -> 1-isopentadecanoyl-sn-glycerol 3-phosphate (13-methyl-tetradecanoyl, iso-C15) + CoA  (cytosol)
   Genes: (WP_001272796.1 or EC2850400_RS02655) or (EC2850400_RS17805 and EC2850400_RS07490)
   MetaNetX MNXR28665

113. isopentadecanoyl-1-acylglycerol-3-phosphate O-acyltransferase, EC 2.3.1.51
   1-isopentadecanoyl-sn-glycerol 3-phosphate (13-methyl-tetradecanoyl, iso-C15) + fa3coa,Iso-C15:0 CoA Isopentadecanoyl-CoA -> CoA + H+ + 1,2-diisopentadecanoyl-sn-glycerol 3-phosphate (13-methyl-tetradecanoyl, iso-C15)  (cytosol)
   Genes: EC2850400_RS07670 or WP_000965712.1 or WP_032196090.1
   MetaNetX MNXR28674

114. isopentadecanoyl-phosphatidate cytidylyltransferase, EC 2.7.7.41
   CTP + H+ + 1,2-diisopentadecanoyl-sn-glycerol 3-phosphate (13-methyl-tetradecanoyl, iso-C15) -> CDP-1,2-diisopentadecanoylglycerol (13-methyl-tetradecanoyl, iso-C15) + Diphosphate  (cytosol)
   Genes: WP_000922446.1 or EC2850400_RS16255 or EC2850400_RS22600
   MetaNetX MNXR80504

115. isopentadecanoyl-CDPdiacylglycerolsn-glycerol-3-phosphate 3-phosphatidyltransferase, EC 2.7.8.5
   CDP-1,2-diisopentadecanoylglycerol (13-methyl-tetradecanoyl, iso-C15) + Glycerol 3-phosphate -> CMP + H+ + Phosphatidylglycerophosphate (13-methyltetradecanoyl, iso-C15)  (cytosol)
   Genes: EC2850400_RS16260 or WP_001160187.1 or EC2850400_RS13205
   MetaNetX MNXR28719

116. isopentadecanoyl-Phosphatidylglycerophosphate phosphohydrolase, EC 3.1.3.27
   H2O + Phosphatidylglycerophosphate (13-methyltetradecanoyl, iso-C15) -> Phosphatidylglycerol (13-methyltetradecanoyl, iso-C15) + phosphate  (cytosol)
   Genes: (EC2850400_RS21470 or WP_001391104.1) or (EC2850400_RS16810 or WP_001715201.1)
   MetaNetX MNXR28725

117. isopentadecanoyl-CDPdiacylglycerol-serine O-phosphatidyltransferase, EC 2.7.8.8
   CDP-1,2-diisopentadecanoylglycerol (13-methyl-tetradecanoyl, iso-C15) + L-serine -> CMP + H+ + Phosphatidylserine (13-methyl-tetradecanoyl, iso-C15)  (cytosol)
   Genes: EC2850400_RS02945
   MetaNetX MNXR28686

118. isopentadecanoyl-phosphatidylserine decarboxylase, EC 4.1.1.65
   H+ + Phosphatidylserine (13-methyl-tetradecanoyl, iso-C15) -> CO2 + Phosphatidylethanolamine (13-methyl-tetradecanoyl, iso-C15)  (cytosol)
   Genes: EC2850400_RS01995
   MetaNetX MNXR28692

119. isohexadecanoyl-glycerol-3-phosphate O-acyltransferase, EC 2.3.1.15
   Glycerol 3-phosphate + H+ + fa6coa,Iso-C16:0 CoA Isohexadecanoyl-CoA -> 1-isohexadecanoyl-sn-glycerol 3-phosphate (14-methyl-pentadecanoyl, iso-C16) + CoA  (cytosol)
   Genes: (WP_001272796.1 or EC2850400_RS02655) or (EC2850400_RS17805 and EC2850400_RS07490)
   MetaNetX MNXR28667

120. isohexadecanoyl-1-acylglycerol-3-phosphate O-acyltransferase, EC 2.3.1.51
   1-isohexadecanoyl-sn-glycerol 3-phosphate (14-methyl-pentadecanoyl, iso-C16) + fa6coa,Iso-C16:0 CoA Isohexadecanoyl-CoA -> CoA + H+ + 1,2-diisohexadecanoyl-sn-glycerol 3-phosphate (14-methyl-pentadecanoyl, iso-C16)  (cytosol)
   Genes: EC2850400_RS07670 or WP_000965712.1 or WP_032196090.1
   MetaNetX MNXR28676

121. isohexadecanoyl-phosphatidate cytidylyltransferase, EC 2.7.7.41
   CTP + H+ + 1,2-diisohexadecanoyl-sn-glycerol 3-phosphate (14-methyl-pentadecanoyl, iso-C16) -> CDP-1,2-diisohexadecanoylglycerol (14-methyl-pentadecanoyl, iso-C16) + Diphosphate  (cytosol)
   Genes: WP_000922446.1 or EC2850400_RS22600 or EC2850400_RS16255
   MetaNetX MNXR80506

122. isohexadecanoyl-CDPdiacylglycerolsn-glycerol-3-phosphate 3-phosphatidyltransferase, EC 2.7.8.5
   CDP-1,2-diisohexadecanoylglycerol (14-methyl-pentadecanoyl, iso-C16) + Glycerol 3-phosphate -> CMP + H+ + Phosphatidylglycerophosphate (14-methylpentadecanoyl, iso-C16)  (cytosol)
   Genes: EC2850400_RS16260 or WP_001160187.1 or EC2850400_RS13205
   MetaNetX MNXR28721

123. isohexadecanoyl-Phosphatidylglycerophosphate phosphohydrolase, EC 3.1.3.27
   H2O + Phosphatidylglycerophosphate (14-methylpentadecanoyl, iso-C16) -> Phosphatidylglycerol (14-methylpentadecanoyl, iso-C16) + phosphate  (cytosol)
   Genes: (WP_001391104.1 or EC2850400_RS21470) or (WP_001715201.1 or EC2850400_RS16810)
   MetaNetX MNXR28727

124. isohexadecanoyl-CDPdiacylglycerol-serine O-phosphatidyltransferase, EC 2.7.8.8
   CDP-1,2-diisohexadecanoylglycerol (14-methyl-pentadecanoyl, iso-C16) + L-serine -> CMP + H+ + Phosphatidylserine (14-methyl-pentadecanoyl, iso-C16)  (cytosol)
   Genes: EC2850400_RS02945
   MetaNetX MNXR28688

125. isohexadecanoyl-phosphatidylserine decarboxylase, EC 4.1.1.65
   H+ + Phosphatidylserine (14-methyl-pentadecanoyl, iso-C16) -> CO2 + Phosphatidylethanolamine (14-methyl-pentadecanoyl, iso-C16)  (cytosol)
   Genes: EC2850400_RS01995
   MetaNetX MNXR28694

126. isoheptadecanoyl-glycerol-3-phosphate O-acyltransferase, EC 2.3.1.15
   Glycerol 3-phosphate + fa11coa, Iso-C17:0 CoA Isoheptadecanoyl-CoA -> 1-isoheptadecanoyl-sn-glycerol 3-phosphate (15-methyl-hexadecanoyl, iso-C17) + CoA  (cytosol)
   Genes: (EC2850400_RS02655 or WP_001272796.1) or (EC2850400_RS17805 and EC2850400_RS07490)
   MetaNetX MNXR28662

127. isoheptadecanoyl-1-acylglycerol-3-phosphate O-acyltransferase, EC 2.3.1.51
   1-isoheptadecanoyl-sn-glycerol 3-phosphate (15-methyl-hexadecanoyl, iso-C17) + fa11coa, Iso-C17:0 CoA Isoheptadecanoyl-CoA -> CoA + 1,2-diisoheptadecanoyl-sn-glycerol 3-phosphate (15-methyl-hexadecanoyl, iso-C17)  (cytosol)
   Genes: WP_032196090.1 or EC2850400_RS07670 or WP_000965712.1
   MetaNetX MNXR28672

128. isoheptadecanoyl-phosphatidate cytidylyltransferase, EC 2.7.7.41
   CTP + H+ + 1,2-diisoheptadecanoyl-sn-glycerol 3-phosphate (15-methyl-hexadecanoyl, iso-C17) -> CDP-1,2-diisoheptadecanoylglycerol (15-methyl-hexadecanoyl, iso-C17) + Diphosphate  (cytosol)
   Genes: WP_000922446.1 or EC2850400_RS16255 or EC2850400_RS22600
   MetaNetX MNXR80501

129. isoheptadecanoyl-CDPdiacylglycerolsn-glycerol-3-phosphate 3-phosphatidyltransferase, EC 2.7.8.5
   CDP-1,2-diisoheptadecanoylglycerol (15-methyl-hexadecanoyl, iso-C17) + Glycerol 3-phosphate -> CMP + H+ + Phosphatidylglycerophosphate (15-methyl-hexadecanoyl, iso-C17)  (cytosol)
   Genes: WP_001160187.1 or EC2850400_RS16260 or EC2850400_RS13205
   MetaNetX MNXR28716

130. isoheptadecanoyl-Phosphatidylglycerophosphate phosphohydrolase, EC 3.1.3.27
   H2O + Phosphatidylglycerophosphate (15-methyl-hexadecanoyl, iso-C17) -> Phosphatidylglycerol (15-methyl-hexadecanoyl, iso-C17) + phosphate  (cytosol)
   Genes: (EC2850400_RS21470 or WP_001391104.1) or (EC2850400_RS16810 or WP_001715201.1)
   MetaNetX MNXR28722

131. isoheptadecanoyl-CDPdiacylglycerol-serine O-phosphatidyltransferase, EC 2.7.8.8
   CDP-1,2-diisoheptadecanoylglycerol (15-methyl-hexadecanoyl, iso-C17) + L-serine -> CMP + H+ + Phosphatidylserine (15-methyl-hexadecanoyl, iso-C17)  (cytosol)
   Genes: EC2850400_RS02945
   MetaNetX MNXR28683

132. isoheptadecanoyl-phosphatidylserine decarboxylase, EC 4.1.1.65
   H+ + Phosphatidylserine (15-methyl-hexadecanoyl, iso-C17) -> CO2 + Phosphatidylethanolamine (15-methyl-hexadecanoyl, iso-C17)  (cytosol)
   Genes: EC2850400_RS01995
   MetaNetX MNXR28689

133. Glycerol-3-Phosphate Dehydrogenase (NAD), EC 1.1.1.94
   Glycerol 3-phosphate + NAD+ <-> Dihydroxyacetone phosphate + H+ + NADH  (cytosol)
   Genes: EC2850400_RS04470 or EC2850400_RS04470
   MetaNetX MNXR2438

134. Alkaline Phosphatase, EC 3.1.3.1
   Dihydroxyacetone phosphate + H2O -> glycerone + phosphate  (cytosol)
   Genes: (WP_001351506.1 or EC2850400_RS21630) or WP_000114234.1
   MetaNetX MNXR662

135. Acyl-CoA:glycerone-phosphate O-acyltransferase
   Acyl coenzyme A + Dihydroxyacetone phosphate <-> 1-acylglycerone 3-phosphate(2-) + CoA + H+  (cytosol)
   Genes: WP_001122789.1 or EC2850400_RS02815

136. glycerol-3-phosphate dehydrogenase (NADP), EC 1.1.1.94
   Glycerol 3-phosphate + NADP+ -> Dihydroxyacetone phosphate + H+ + NADPH  (cytosol)
   Genes: EC2850400_RS04470 or EC2850400_RS04470
   Rhea 11099; KEGG R00844; MetaNetX MNXR99877

137. glycerol-3-phosphate dehydrogenase (ubiquinone-8), EC 1.1.99.5
   Glycerol 3-phosphate + Ubiquinone-8 -> Dihydroxyacetone phosphate + Ubiquinol-8  (cytosol)
   Genes: WP_000448140.1
   MetaNetX MNXR69074

138. glycerol-3-phosphate dehydrogenase (menaquinone-8), EC 1.1.99.5
   Glycerol 3-phosphate + Menaquinone 8 -> Dihydroxyacetone phosphate + Menaquinol 8  (cytosol)
   Genes: EC2850400_RS05855 or ((EC2850400_RS11680 or WP_001209921.1) and (WP_000857257.1 or EC2850400_RS11685))
   MetaNetX MNXR26706

139. glycerol-3-phosphate dehydrogenase (demethylmenaquinone-8), EC 1.1.99.5
   2-Demethylmenaquinone 8 + Glycerol 3-phosphate -> 2-Demethylmenaquinol 8 + Dihydroxyacetone phosphate  (cytosol)
   Genes: EC2850400_RS05855 or ((WP_001209921.1 or EC2850400_RS11680) and (WP_000857257.1 or EC2850400_RS11685))
   MetaNetX MNXR69075

140. glycerol 3 phosphate dehydrogenase FAD irreversible
   FAD + Glycerol 3-phosphate -> Dihydroxyacetone phosphate + FADH2  (cytosol)
   Genes: (EC2850400_RS11680 or WP_001209921.1) or EC2850400_RS05855 or (WP_000857257.1 or EC2850400_RS11685) or WP_000448140.1

141. Phosphatidylserine syntase (n-C14:0), EC 2.7.8.8
   CDP-1,2-ditetradecanoylglycerol + L-serine -> CMP + H+ + phosphatidylserine (ditetradecanoyl, n-C14:0)  (cytosol)
   Genes: EC2850400_RS02945
   MetaNetX MNXR69813

142. Phosphatidylserine decarboxylase (n-C14:0), EC 4.1.1.65
   H+ + phosphatidylserine (ditetradecanoyl, n-C14:0) -> CO2 + phosphatidylethanolamine (ditetradecanoyl, n-C14:0)  (cytosol)
   Genes: EC2850400_RS01995
   MetaNetX MNXR69802

143. N-Acyl-L-amino-acid amidohydrolase
   N-Acyl-L-amino acid + H2O <-> R total + H+ + L-2-Amino acid  (cytosol)
   Genes: WP_001277801.1

144. 6-carboxyhexanoate-CoA ligase, EC 6.2.1.14
   ATP + CoA + Pimelate -> AMP + Pimeloyl-CoA + Diphosphate  (cytosol)
   MetaNetX MNXR1141

145. diacylglycerol kinase (n-C12:0), EC 2.7.1.107
   1,2-Diacyl-sn-glycerol (didodecanoyl, n-C12:0) + ATP -> ADP + H+ + 1,2-didodecanoyl-sn-glycerol 3-phosphate  (cytosol)
   Genes: WP_001715887.1 or EC2850400_RS02650
   MetaNetX MNXR94179

146. diacylglycerol kinase (n-C14:0), EC 2.7.1.107
   1,2-Diacyl-sn-glycerol (ditetradecanoyl, n-C14:0) + ATP -> ADP + H+ + 1,2-ditetradecanoyl-sn-glycerol 3-phosphate  (cytosol)
   Genes: EC2850400_RS02650 or WP_001715887.1
   MetaNetX MNXR94180

147. diacylglycerol kinase (n-C14:1), EC 2.7.1.107
   1,2-Diacyl-sn-glycerol (ditetradec-7-enoyl, n-C14:1) + ATP -> ADP + H+ + 1,2-ditetradec-7-enoyl-sn-glycerol 3-phosphate  (cytosol)
   Genes: WP_001715887.1 or EC2850400_RS02650
   MetaNetX MNXR94181

148. diacylglycerol kinase (n-C16:0), EC 2.7.1.107
   1,2-Diacyl-sn-glycerol (dihexadecanoyl, n-C16:0) + ATP -> ADP + H+ + 1,2-dihexadecanoyl-sn-glycerol 3-phosphate  (cytosol)
   Genes: EC2850400_RS02650 or WP_001715887.1
   MetaNetX MNXR82117

149. diacylglycerol kinase (n-C16:1), EC 2.7.1.107
   1,2-Diacyl-sn-glycerol (dihexadec-9-enoyl, n-C16:1) + ATP -> ADP + H+ + 1,2-dihexadec-9-enoyl-sn-glycerol 3-phosphate  (cytosol)
   Genes: EC2850400_RS02650 or WP_001715887.1
   MetaNetX MNXR94182

150. diacylglycerol kinase (n-C18:0), EC 2.7.1.107
   1,2-Diacyl-sn-glycerol (dioctadecanoyl, n-C18:0) + ATP -> ADP + H+ + 1,2-dioctadecanoyl-sn-glycerol 3-phosphate  (cytosol)
   Genes: WP_001715887.1 or EC2850400_RS02650
   MetaNetX MNXR94183

151. diacylglycerol kinase (n-C18:1), EC 2.7.1.107
   1,2-Diacyl-sn-glycerol (dioctadec-11-enoyl, n-C18:1) + ATP -> ADP + H+ + 1,2-dioctadec-11-enoyl-sn-glycerol 3-phosphate  (cytosol)
   Genes: WP_001715887.1 or EC2850400_RS02650
   MetaNetX MNXR94184

152. Ethanolamine-Phosphate Cytidylyltransferase, EC 2.7.7.14
   (2-Aminoethyl)phosphonate + CTP + H+ -> CMP-2-aminoethylphosphonate + Diphosphate  (cytosol)
   Genes: EC2850400_RS20465

153. Glycerophosphodiester Phosphodiesterase (Glycerophosphocholine), EC 3.1.4.2, 3.1.4.46
   sn-Glycero-3-phosphocholine + H2O -> Choline + Glycerol 3-phosphate + H+  (cytosol)
   Genes: (WP_000073590.1 or EC2850400_RS05750 or WP_000779084.1) or EC2850400_RS11695
   Rhea 16064; KEGG R01030; MetaNetX MNXR100410

154. Choline dehydrogenase (NADP)
   Choline + NADP+ <-> betaine aldehyde + H+ + NADPH  (cytosol)
   Genes: EC2850400_RS16990 or WP_000737340.1 or EC2850400_RS21905 or EC2850400_RS15940 or EC2850400_RS01475 or EC2850400_RS04990 or WP_001349988.1

155. Phosphatidylcholine:Sterol O-Acyltransferase, EC 2.3.1.43
   cholesterol + Phosphatidylcholine -> lysophosphatidylcholine + cholesterol ester  (cytosol)
   Genes: WP_000118864.1 or EC2850400_RS19800 or WP_000524966.1
   Rhea 21207; KEGG R02114

156. Lysolecithin 2,3-acylmutase
   2-Acyl-Sn-Glycero-3-Phosphocholine <-> lysophosphatidylcholine  (cytosol)
   Genes: WP_000071134.1 or EC2850400_RS06810

157. anteisoheptadecanoyl-Diacylglycerol kinase, EC 2.7.1.107
   1,2-Dianteisoheptadecanoyl-sn-glycerol + ATP -> ADP + H+ + 1,2-dianteisoheptadecanoyl-sn-glycerol 3-phosphate (14-methyl-hexadecanoyl, anteiso-C17)  (cytosol)
   Genes: EC2850400_RS02650 or WP_001715887.1
   MetaNetX MNXR28711

158. anteisopentadecanoyl-Diacylglycerol kinase, EC 2.7.1.107
   1,2-Dianteisopentadecanoyl-sn-glycerol + ATP -> ADP + H+ + 1,2-dianteisopentadecanoyl-sn-glycerol 3-phosphate (12-methyl-tetradecanoyl, anteiso-C15)  (cytosol)
   Genes: EC2850400_RS02650 or WP_001715887.1
   MetaNetX MNXR28714

159. isoheptadecanoyl-Diacylglycerol kinase, EC 2.7.1.107
   1,2-Diisoheptadecanoyl-sn-glycerol + ATP -> ADP + H+ + 1,2-diisoheptadecanoyl-sn-glycerol 3-phosphate (15-methyl-hexadecanoyl, iso-C17)  (cytosol)
   Genes: WP_001715887.1 or EC2850400_RS02650
   MetaNetX MNXR28710

160. isohexadecanoyl-Diacylglycerol kinase, EC 2.7.1.107
   1,2-Diisohexadecanoyl-sn-glycerol + ATP -> ADP + H+ + 1,2-diisohexadecanoyl-sn-glycerol 3-phosphate (14-methyl-pentadecanoyl, iso-C16)  (cytosol)
   Genes: EC2850400_RS02650 or WP_001715887.1
   MetaNetX MNXR28715

161. isopentadecanoyl-Diacylglycerol kinase, EC 2.7.1.107
   1,2-Diisopentadecanoyl-sn-glycerol + ATP -> ADP + H+ + 1,2-diisopentadecanoyl-sn-glycerol 3-phosphate (13-methyl-tetradecanoyl, iso-C15)  (cytosol)
   Genes: EC2850400_RS02650 or WP_001715887.1
   MetaNetX MNXR28713

162. isotetradecanoyl-Diacylglycerol kinase, EC 2.7.1.107
   1,2-Diisotetradecanoyl-sn-glycerol + ATP -> ADP + H+ + 1,2-diisotetradecanoyl-sn-glycerol 3-phosphate (12-methyl-tridecanoyl, iso-C14)  (cytosol)
   Genes: WP_001715887.1 or EC2850400_RS02650
   MetaNetX MNXR28712

163. Lysophospholipase L1 (2-acylglycerophosphoethanolamine, n-C12:0), EC 3.1.1.5
   1-Acyl-sn-glycero-3-phosphoethanolamine (n-C12:0) + H2O -> laurate + sn-Glycero-3-phosphoethanolamine + H+  (cytosol)
   Genes: EC2850400_RS03395 or WP_000487654.1
   MetaNetX MNXR94194

164. Glycerophosphodiester phosphodiesterase (Glycerophosphoethanolamine), EC 3.1.4.46
   sn-Glycero-3-phosphoethanolamine + H2O -> Ethanolamine + Glycerol 3-phosphate + H+  (cytosol)
   Genes: (WP_000073590.1 or EC2850400_RS05750 or WP_000779084.1) or EC2850400_RS11695
   MetaNetX MNXR2803

165. Lysophospholipase L1 (2-acylglycerophosphoethanolamine, n-C14:0), EC 3.1.1.5
   1-Acyl-sn-glycero-3-phosphoethanolamine (n-C14:0) + H2O -> sn-Glycero-3-phosphoethanolamine + H+ + tetradecanoate (n-C14:0)  (cytosol)
   Genes: EC2850400_RS03395 or WP_000487654.1
   MetaNetX MNXR3277

166. Lysophospholipase L1 (2-acylglycerophosphoethanolamine, n-C14:1), EC 3.1.1.5
   1-Acyl-sn-glycero-3-phosphoethanolamine (n-C14:1) + H2O -> sn-Glycero-3-phosphoethanolamine + H+ + tetradecenoate (n-C14:1)  (cytosol)
   Genes: WP_000487654.1 or EC2850400_RS03395
   MetaNetX MNXR94195

167. Lysophospholipase L1 (2-acylglycerophosphoethanolamine, n-C16:0), EC 3.1.1.5
   1-Acyl-sn-glycero-3-phosphoethanolamine (n-C16:0) + H2O -> sn-Glycero-3-phosphoethanolamine + H+ + Hexadecanoate (n-C16:0)  (cytosol)
   Genes: EC2850400_RS03395 or WP_000487654.1
   MetaNetX MNXR3279

168. Lysophospholipase L1 (2-acylglycerophosphoethanolamine, n-C16:1), EC 3.1.1.5
   1-Acyl-sn-glycero-3-phosphoethanolamine (n-C16:1) + H2O -> sn-Glycero-3-phosphoethanolamine + H+ + Hexadecenoate (n-C16:1)  (cytosol)
   Genes: EC2850400_RS03395 or WP_000487654.1
   MetaNetX MNXR94196

169. Lysophospholipase L1 (2-acylglycerophosphoethanolamine, n-C18:0), EC 3.1.1.5
   1-Acyl-sn-glycero-3-phosphoethanolamine (n-C18:0) + H2O -> sn-Glycero-3-phosphoethanolamine + H+ + octadecanoate (n-C18:0)  (cytosol)
   Genes: WP_000487654.1 or EC2850400_RS03395
   MetaNetX MNXR80382

170. Lysophospholipase L1 (2-acylglycerophosphoethanolamine, n-C18:1), EC 3.1.1.5
   1-Acyl-sn-glycero-3-phosphoethanolamine (n-C18:1) + H2O -> sn-Glycero-3-phosphoethanolamine + H+ + octadecenoate (n-C18:1)  (cytosol)
   Genes: WP_000487654.1 or EC2850400_RS03395
   MetaNetX MNXR80383

171. Lysophospholipase L1 (2-acylglycerophosphoglycerol, n-C12:0), EC 3.1.1.5
   1-Acyl-sn-glycero-3-phosphoglycerol (n-C12:0) + H2O -> laurate + Glycerophosphoglycerol + H+  (cytosol)
   Genes: EC2850400_RS03395 or WP_000487654.1
   MetaNetX MNXR94197

172. Glycerophosphodiester phosphodiesterase (Glycerophosphoglycerol), EC 3.1.4.46
   Glycerophosphoglycerol + H2O -> Glycerol 3-phosphate + Glycerol + H+  (cytosol)
   Genes: (WP_000779084.1 or WP_000073590.1 or EC2850400_RS05750) or EC2850400_RS11695
   MetaNetX MNXR69183

173. Lysophospholipase L1 (2-acylglycerophosphoglycerol, n-C14:0), EC 3.1.1.5
   1-Acyl-sn-glycero-3-phosphoglycerol (n-C14:0) + H2O -> Glycerophosphoglycerol + H+ + tetradecanoate (n-C14:0)  (cytosol)
   Genes: EC2850400_RS03395 or WP_000487654.1
   MetaNetX MNXR94198

174. Lysophospholipase L1 (2-acylglycerophosphoglycerol, n-C14:1), EC 3.1.1.5
   1-Acyl-sn-glycero-3-phosphoglycerol (n-C14:1) + H2O -> Glycerophosphoglycerol + H+ + tetradecenoate (n-C14:1)  (cytosol)
   Genes: EC2850400_RS03395 or WP_000487654.1
   MetaNetX MNXR94199

175. Lysophospholipase L1 (2-acylglycerophosphoglycerol, n-C16:0), EC 3.1.1.5
   1-Acyl-sn-glycero-3-phosphoglycerol (n-C16:0) + H2O -> Glycerophosphoglycerol + H+ + Hexadecanoate (n-C16:0)  (cytosol)
   Genes: WP_000487654.1 or EC2850400_RS03395
   MetaNetX MNXR94200

176. Lysophospholipase L1 (2-acylglycerophosphoglycerol, n-C16:1), EC 3.1.1.5
   1-Acyl-sn-glycero-3-phosphoglycerol (n-C16:1) + H2O -> Glycerophosphoglycerol + H+ + Hexadecenoate (n-C16:1)  (cytosol)
   Genes: WP_000487654.1 or EC2850400_RS03395
   MetaNetX MNXR94201

177. Lysophospholipase L1 (2-acylglycerophosphoglycerol, n-C18:0), EC 3.1.1.5
   1-Acyl-sn-glycero-3-phosphoglycerol (n-C18:0) + H2O -> Glycerophosphoglycerol + H+ + octadecanoate (n-C18:0)  (cytosol)
   Genes: EC2850400_RS03395 or WP_000487654.1
   MetaNetX MNXR94202

178. Lysophospholipase L1 (2-acylglycerophosphoglycerol, n-C18:1), EC 3.1.1.5
   1-Acyl-sn-glycero-3-phosphoglycerol (n-C18:1) + H2O -> Glycerophosphoglycerol + H+ + octadecenoate (n-C18:1)  (cytosol)
   Genes: WP_000487654.1 or EC2850400_RS03395
   MetaNetX MNXR69346

179. Lysophospholipase L2 (2-acylglycerophosphotidate, n-C12:0), EC 3.1.1.5
   2-dodecanoyl-sn-glycerol 3-phosphate + H2O -> laurate + Glycerol 3-phosphate + 2 H+  (cytosol)
   Genes: WP_000487654.1 or EC2850400_RS03395
   MetaNetX MNXR69347

180. Lysophospholipase L2 (2-acylglycerophosphotidate, n-C14:0), EC 3.1.1.5
   2-tetradecanoyl-sn-glycerol 3-phosphate + H2O -> Glycerol 3-phosphate + 2 H+ + tetradecanoate (n-C14:0)  (cytosol)
   Genes: EC2850400_RS03395 or WP_000487654.1
   MetaNetX MNXR69348

181. Lysophospholipase L2 (2-acylglycerophosphotidate, n-C14:1), EC 3.1.1.5
   2-tetradec-7-enoyl-sn-glycerol 3-phosphate + H2O -> Glycerol 3-phosphate + 2 H+ + tetradecenoate (n-C14:1)  (cytosol)
   Genes: EC2850400_RS03395 or WP_000487654.1
   MetaNetX MNXR69349

182. Lysophospholipase L2 (2-acylglycerophosphotidate, n-C16:0), EC 3.1.1.5
   2-hexadecanoyl-sn-glycerol 3-phosphate + H2O -> Glycerol 3-phosphate + 2 H+ + Hexadecanoate (n-C16:0)  (cytosol)
   Genes: EC2850400_RS03395 or WP_000487654.1
   MetaNetX MNXR83224

183. Lysophospholipase L2 (2-acylglycerophosphotidate, n-C16:1), EC 3.1.1.5
   2-hexadec-9-enoyl-sn-glycerol 3-phosphate + H2O -> Glycerol 3-phosphate + 2 H+ + Hexadecenoate (n-C16:1)  (cytosol)
   Genes: EC2850400_RS03395 or WP_000487654.1
   MetaNetX MNXR80385

184. Lysophospholipase L2 (2-acylglycerophosphotidate, n-C18:0), EC 3.1.1.5
   2-octadecanoyl-sn-glycerol 3-phosphate + H2O -> Glycerol 3-phosphate + 2 H+ + octadecanoate (n-C18:0)  (cytosol)
   Genes: WP_000487654.1 or EC2850400_RS03395
   MetaNetX MNXR83225

185. Lysophospholipase L2 (2-acylglycerophosphotidate, n-C18:1), EC 3.1.1.5
   2-octadec-11-enoyl-sn-glycerol 3-phosphate + H2O -> Glycerol 3-phosphate + 2 H+ + octadecenoate (n-C18:1)  (cytosol)
   Genes: WP_000487654.1 or EC2850400_RS03395
   MetaNetX MNXR69352

186. Lysophospholipase L2 (2-acylglycerophosphoethanolamine, n-C12:0), EC 3.1.1.5
   2-Acyl-sn-glycero-3-phosphoethanolamine (n-C12:0) + H2O -> laurate + sn-Glycero-3-phosphoethanolamine + H+  (cytosol)
   Genes: EC2850400_RS03395 or WP_000487654.1
   MetaNetX MNXR94217

187. Lysophospholipase L2 (2-acylglycerophosphoethanolamine, n-C14:0), EC 3.1.1.5
   2-Acyl-sn-glycero-3-phosphoethanolamine (n-C14:0) + H2O -> sn-Glycero-3-phosphoethanolamine + H+ + tetradecanoate (n-C14:0)  (cytosol)
   Genes: EC2850400_RS03395 or WP_000487654.1
   MetaNetX MNXR3312

188. Lysophospholipase L2 (2-acylglycerophosphoethanolamine, n-C14:1), EC 3.1.1.5
   2-Acyl-sn-glycero-3-phosphoethanolamine (n-C14:1) + H2O -> sn-Glycero-3-phosphoethanolamine + H+ + tetradecenoate (n-C14:1)  (cytosol)
   Genes: WP_000487654.1 or EC2850400_RS03395
   MetaNetX MNXR94218

189. Lysophospholipase L2 (2-acylglycerophosphoethanolamine, n-C16:0), EC 3.1.1.5
   2-Acyl-sn-glycero-3-phosphoethanolamine (n-C16:0) + H2O -> sn-Glycero-3-phosphoethanolamine + H+ + Hexadecanoate (n-C16:0)  (cytosol)
   Genes: EC2850400_RS03395 or WP_000487654.1
   MetaNetX MNXR69370

190. Lysophospholipase L2 (2-acylglycerophosphoethanolamine, n-C16:1), EC 3.1.1.5
   2-Acyl-sn-glycero-3-phosphoethanolamine (n-C16:1) + H2O -> sn-Glycero-3-phosphoethanolamine + H+ + Hexadecenoate (n-C16:1)  (cytosol)
   Genes: EC2850400_RS03395 or WP_000487654.1
   MetaNetX MNXR94219

191. Lysophospholipase L2 (2-acylglycerophosphoethanolamine, n-C18:0), EC 3.1.1.5
   2-Acyl-sn-glycero-3-phosphoethanolamine (n-C18:0) + H2O -> sn-Glycero-3-phosphoethanolamine + H+ + octadecanoate (n-C18:0)  (cytosol)
   Genes: EC2850400_RS03395 or WP_000487654.1
   MetaNetX MNXR69371

192. Lysophospholipase L2 (2-acylglycerophosphoethanolamine, n-C18:1), EC 3.1.1.5
   2-Acyl-sn-glycero-3-phosphoethanolamine (n-C18:1) + H2O -> sn-Glycero-3-phosphoethanolamine + H+ + octadecenoate (n-C18:1)  (cytosol)
   Genes: EC2850400_RS03395 or WP_000487654.1
   MetaNetX MNXR94220

193. Lysophospholipase L2 (2-acylglycerophosphoglycerol, n-C12:0), EC 3.1.1.5
   2-Acyl-sn-glycero-3-phosphoglycerol (n-C12:0) + H2O -> laurate + Glycerophosphoglycerol + H+  (cytosol)
   Genes: WP_000487654.1 or EC2850400_RS03395
   MetaNetX MNXR94221

194. Lysophospholipase L2 (2-acylglycerophosphoglycerol, n-C14:0), EC 3.1.1.5
   2-Acyl-sn-glycero-3-phosphoglycerol (n-C14:0) + H2O -> Glycerophosphoglycerol + H+ + tetradecanoate (n-C14:0)  (cytosol)
   Genes: WP_000487654.1 or EC2850400_RS03395
   MetaNetX MNXR94222

195. Lysophospholipase L2 (2-acylglycerophosphoglycerol, n-C14:1), EC 3.1.1.5
   2-Acyl-sn-glycero-3-phosphoglycerol (n-C14:1) + H2O -> Glycerophosphoglycerol + H+ + tetradecenoate (n-C14:1)  (cytosol)
   Genes: EC2850400_RS03395 or WP_000487654.1
   MetaNetX MNXR94223

196. Lysophospholipase L2 (2-acylglycerophosphoglycerol, n-C16:0), EC 3.1.1.5
   2-Acyl-sn-glycero-3-phosphoglycerol (n-C16:0) + H2O -> Glycerophosphoglycerol + H+ + Hexadecanoate (n-C16:0)  (cytosol)
   Genes: EC2850400_RS03395 or WP_000487654.1
   MetaNetX MNXR94224

197. Lysophospholipase L2 (2-acylglycerophosphoglycerol, n-C16:1), EC 3.1.1.5
   2-Acyl-sn-glycero-3-phosphoglycerol (n-C16:1) + H2O -> Glycerophosphoglycerol + H+ + Hexadecenoate (n-C16:1)  (cytosol)
   Genes: WP_000487654.1 or EC2850400_RS03395
   MetaNetX MNXR94225

198. Lysophospholipase L2 (2-acylglycerophosphoglycerol, n-C18:0), EC 3.1.1.5
   2-Acyl-sn-glycero-3-phosphoglycerol (n-C18:0) + H2O -> Glycerophosphoglycerol + H+ + octadecanoate (n-C18:0)  (cytosol)
   Genes: WP_000487654.1 or EC2850400_RS03395
   MetaNetX MNXR94226

199. Lysophospholipase L2 (2-acylglycerophosphoglycerol, n-C18:1), EC 3.1.1.5
   2-Acyl-sn-glycero-3-phosphoglycerol (n-C18:1) + H2O -> Glycerophosphoglycerol + H+ + octadecenoate (n-C18:1)  (cytosol)
   Genes: EC2850400_RS03395 or WP_000487654.1
   MetaNetX MNXR94227

200. Serine-phosphoethanolamine ethanolaminephosphohydrolase
   H2O + Serine phosphoethanolamine <-> O-phosphonatoethanaminium(1-) + H+ + L-serine  (cytosol)
   Genes: EC2850400_RS07620

201. Phosphoethanolamine Cytidyltransferase, EC 2.7.7.14
   CTP + O-phosphonatoethanaminium(1-) + H+ -> CDP-ethanolamine(1-) + Diphosphate  (cytosol)
   Genes: EC2850400_RS20465
   Rhea 24595; KEGG R02038; MetaNetX MNXR102498

202. Alkyl Acylglycerol Phosphoethanolamine Transferase
   1-alkyl 2-acylglycerol + CDP-ethanolamine(1-) + H+ -> 1-alkyl 2-acylglycerol 3-phosphoethanolamine + CMP + H2O  (cytosol)
   Genes: WP_000964131.1 or EC2850400_RS23005

203. S-Adenosyl-L-Methionine:Ethanolamine-Phosphate N-Methyltransferase, EC 2.1.1.103
   S-Adenosyl-L-methionine + O-phosphonatoethanaminium(1-) <-> N-methylethanolaminium phosphate(1-) + S-Adenosyl-L-homocysteine + H+  (cytosol)
   Genes: WP_001388707.1
   KEGG R02037; MetaNetX MNXR105345

204. CTP:N-methylethanolamine-phosphate cytidylyltransferase
   N-methylethanolaminium phosphate(1-) + CTP + H+ <-> CDP-N-methylethanolamine + Diphosphate  (cytosol)
   Genes: EC2850400_RS09595 or WP_000246138.1

Subsystem: Glycerophospholipid metabolism